# Cardiolipin Biosynthesis CL(22:5(7Z,10Z,13Z,16Z,19Z)/22:6(4Z,7Z,10Z,13Z,16Z,19Z)/22:5(7Z,10Z,13Z,16Z,19Z)/20:5(5Z,8Z,11Z,14Z,17Z)) (SMP0287879)

Organism: Homo sapiens
Category: Metabolite Pathway / Metabolic

## Summary
Cardiolipin (CL) is an important component of the inner mitochondrial membrane where it constitutes about 20% of the total lipid composition. It is essential for the optimal function of numerous enzymes that are involved in mitochondrial energy metabolism (Wikipedia). Cardiolipin biosynthesis occurs mainly in the mitochondria, but there also exists an alternative synthesis route for CDP-diacylglycerol that takes place in the endoplasmic reticulum. This second route may supplement this pathway. All membrane-localized enzymes are coloured dark green in the image. First, dihydroxyacetone phosphate (or glycerone phosphate) from glycolysis is used by the cytosolic enzyme glycerol-3-phosphate dehydrogenase [NAD(+)] to synthesize sn-glycerol 3-phosphate. Second, the mitochondrial outer membrane enzyme glycerol-3-phosphate acyltransferase esterifies an acyl-group to the sn-1 position of sn-glycerol 3-phosphate to form 1-acyl-sn-glycerol 3-phosphate (lysophosphatidic acid or LPA). Third, the enzyme 1-acyl-sn-glycerol-3-phosphate acyltransferase converts LPA into phosphatidic acid (PA or 1,2-diacyl-sn-glycerol 3-phosphate) by esterifying an acyl-group to the sn-2 position of the glycerol backbone. PA is then transferred to the inner mitochondrial membrane to continue cardiolipin synthesis. Fourth, magnesium-dependent phosphatidate cytidylyltransferase catalyzes the conversion of PA into CDP-diacylglycerol. Fifth, CDP-diacylglycerol--glycerol-3-phosphate 3-phosphatidyltransferase synthesizes phosphatidylglycerophosphate (PGP). Sixth, phosphatidylglycerophosphatase and protein-tyrosine phosphatase dephosphorylates PGP to form phosphatidylglycerol (PG). Last, cardiolipin synthase catalyzes the synthesis of cardiolipin by transferring a phosphatidyl group from a second CDP-diacylglycerol to PG. It requires a divalent metal cation cofactor.

## Proteins
Glycerol-3-phosphate dehydrogenase [NAD(+)], cytoplasmic (GPD1, P21695); 1-Acyl-sn-glycerol-3-phosphate acyltransferase epsilon (AGPAT5, Q9NUQ2); Phosphatidate cytidylyltransferase 2 (CDS2, O95674); CDP-diacylglycerol--glycerol-3-phosphate 3-phosphatidyltransferase, mitochondrial (PGS1, Q32NB8); Phosphatidylglycerophosphatase and protein-tyrosine phosphatase 1 (PTPMT1, Q8WUK0); Cardiolipin synthase (CRLS1, Q9UJA2); Glycerol-3-phosphate acyltransferase

## Genes in the diagram
GPAM

## Metabolites
CDP-DG(22:5(7Z,10Z,13Z,16Z,19Z)/22:6(4Z,7Z,10Z,13Z,16Z,19Z)); Clupanodonoyl-CoA; Coenzyme A; Cytidine monophosphate; Cytidine triphosphate; Dihydroxyacetone phosphate; Docosahexaenoyl-CoA; Glycerol 3-phosphate; Hydrogen Ion; LysoPA(22:5(7Z,10Z,13Z,16Z,19Z)/0:0); NAD; NADH; PA(22:5(7Z,10Z,13Z,16Z,19Z)/22:6(4Z,7Z,10Z,13Z,16Z,19Z)); PG(16:0/16:0); PGP(22:5(7Z,10Z,13Z,16Z,19Z)/22:6(4Z,7Z,10Z,13Z,16Z,19Z)); Phosphate; Pyrophosphate; Water

## Reactions among these elements
1. Dihydroxyacetone phosphate + NADH => Glycerol 3-phosphate + NAD; catalyst: Glycerol-3-phosphate dehydrogenase [NAD(+)], cytoplasmic (GPD1)
2. Clupanodonoyl-CoA + Glycerol 3-phosphate => Coenzyme A + LysoPA(22:5(7Z,10Z,13Z,16Z,19Z)/0:0); catalyst: Glycerol-3-phosphate acyltransferase (GPAM)
3. LysoPA(22:5(7Z,10Z,13Z,16Z,19Z)/0:0) + Docosahexaenoyl-CoA => PA(22:5(7Z,10Z,13Z,16Z,19Z)/22:6(4Z,7Z,10Z,13Z,16Z,19Z)) + Coenzyme A; catalyst: 1-Acyl-sn-glycerol-3-phosphate acyltransferase epsilon (AGPAT5)
4. Cytidine triphosphate + PA(22:5(7Z,10Z,13Z,16Z,19Z)/22:6(4Z,7Z,10Z,13Z,16Z,19Z)) => Pyrophosphate + CDP-DG(22:5(7Z,10Z,13Z,16Z,19Z)/22:6(4Z,7Z,10Z,13Z,16Z,19Z)); catalyst: Phosphatidate cytidylyltransferase 2 (CDS2)
5. CDP-DG(22:5(7Z,10Z,13Z,16Z,19Z)/22:6(4Z,7Z,10Z,13Z,16Z,19Z)) + Glycerol 3-phosphate => PGP(22:5(7Z,10Z,13Z,16Z,19Z)/22:6(4Z,7Z,10Z,13Z,16Z,19Z)) + Cytidine monophosphate; catalyst: CDP-diacylglycerol--glycerol-3-phosphate 3-phosphatidyltransferase, mitochondrial (PGS1)

## References
PMID 16678169, PMID 21173190, PMID 22409430, PMID 18238778, PMID 16460752, PMID 24549054, PMID 7772607, PMID 14702039, PMID 17974005